L-threonine biosynthesis in an organism or community that the file does not name
Subsystem of SRR22360832_bin.28 (ParkinsonLab/Chicken_microbiome), a genome-scale metabolic model of an organism or community that the file does not name. It holds 3 reactions and 1 gene.

- ATP + L-Homoserine => H+ + ADP + O-Phospho-L-homoserine in the cytosol. ATP:L-homoserine O-phosphotransferase (EC 2.7.1.39), no gene assigned.
- H2O + O-Phospho-L-homoserine <=> Phosphate + L-Threonine in the cytosol. O-phospho-L-homoserine phosphate-lyase (adding water;L-threonine-forming) (EC 4.2.3.1), encoded by k141_94166_60918_59455.
- H2O + 4-(Phosphonooxy)-threonine <=> Phosphate + 4-Hydroxy-L-threonine in the cytosol. O-Phospho-4-hydroxy-L-threonine phospho-lyase (adding water) (EC 4.2.3.1), encoded by k141_94166_60918_59455.